Pathway: Biosynthesis of secondary metabolites - Magnetovirga frankeli (part 2 of 2)
KEGG pathway mfra01110
Organism: Magnetovirga frankeli (Prokaryotes > Bacteria > other Gammaproteobacteria > Magnetovirga)
Derived from the reference map by orthology, which does not show that the pathway is active here.
Only part of this genome's gene assignments is listed here.

## Further reactions
  D-Ribulose 5-phosphate <=> L-3,4-Dihydroxybutan-2-one 4-phosphate. D-Ribulose 5-phosphate <=> L-3,4-Dihydroxybutan-2-one 4-phosphate + Formate (R07281, EC 4.1.99.12). Catalysed by 3,4-dihydroxy 2-butanone 4-phosphate synthase / GTP cyclohydrolase II: ribB.
  5-Amino-6-(1-D-ribitylamino)uracil + L-3,4-Dihydroxybutan-2-one 4-phosphate <=> 6,7-Dimethyl-8-(D-ribityl)lumazine. 5-Amino-6-(1-D-ribitylamino)uracil + L-3,4-Dihydroxybutan-2-one 4-phosphate <=> 6,7-Dimethyl-8-(D-ribityl)lumazine + 2 H2O + Orthophosphate (R04457, EC 2.5.1.78). Catalysed by 6,7-dimethyl-8-ribityllumazine synthase: ribE (D5125_02105).
  Demethylmenaquinol <=> Menaquinol. Demethylmenaquinol + S-Adenosyl-L-methionine <=> Menaquinol + S-Adenosyl-L-homocysteine (R09736, EC 2.1.1.163). Catalysed by demethylmenaquinone methyltransferase / 2-methoxy-6-polyprenyl-1,4-benzoquinol methylase: ubiE.
  Anthraniloyl-CoA <=> 2-Methylquinolin-4-ol. Anthraniloyl-CoA + 2 Malonyl-CoA <=> 2-Methylquinolin-4-ol + 3 CO2 + 3 CoA (R12049, EC 2.3.1.-). Catalysed by acyl carrier protein: acpP (D5125_14600).
  Indoleglycerol phosphate <=> Indole. Indoleglycerol phosphate <=> Indole + D-Glyceraldehyde 3-phosphate (R02340, EC 4.2.1.20). Catalysed by tryptophan synthase alpha chain: D5125_14145; tryptophan synthase beta chain: trpB (D5125_14140).
  Acetyl-CoA + Oxaloacetate <=> Citrate. Citrate + CoA <=> Acetyl-CoA + H2O + Oxaloacetate (R00351, EC 2.3.3.5). Catalysed by 2-methylcitrate synthase: prpC (D5125_15600).
  Citrate <=> cis-Aconitate. Citrate <=> cis-Aconitate + H2O (R01325, EC 4.2.1.3). Catalysed by aconitate hydratase 2 / 2-methylisocitrate dehydratase: acnB (D5125_01715).
  cis-Aconitate <=> Isocitrate. Isocitrate <=> cis-Aconitate + H2O (R01900, EC 4.2.1.3). Catalysed by aconitate hydratase 2 / 2-methylisocitrate dehydratase: acnB.
  L-Serine <=> O-Acetyl-L-serine. L-Serine + Acetyl-CoA <=> O-Acetyl-L-serine + CoA (R00586, EC 2.3.1.30). Catalysed by serine O-acetyltransferase: cysE (D5125_05225).
  Indoleglycerol phosphate <=> L-Tryptophan. L-Serine + Indoleglycerol phosphate <=> L-Tryptophan + D-Glyceraldehyde 3-phosphate + H2O (R02722, EC 4.2.1.20). Catalysed by tryptophan synthase alpha chain: D5125_14145; tryptophan synthase beta chain: trpB.
  3-Methyl-2-oxobutanoic acid <=> 2-Dehydropantoate. 5,10-Methylenetetrahydrofolate + 3-Methyl-2-oxobutanoic acid + H2O <=> Tetrahydrofolate + 2-Dehydropantoate (R01226, EC 2.1.2.11). Catalysed by 3-methyl-2-oxobutanoate hydroxymethyltransferase: panB (D5125_07695).
  Chorismate <=> Prephenate (R01715, EC 5.4.99.5). Catalysed by chorismate mutase / prephenate dehydratase: pheA (D5125_14255).
  Prephenate <=> Phenylpyruvate. Prephenate <=> Phenylpyruvate + H2O + CO2 (R01373, EC 4.2.1.51). Catalysed by chorismate mutase / prephenate dehydratase: pheA.
  Phenylpyruvate <=> L-Phenylalanine. L-Phenylalanine + 2-Oxoglutarate <=> Phenylpyruvate + L-Glutamate (R00694, EC 2.6.1.9). Catalysed by histidinol-phosphate aminotransferase: D5125_15640.
  L-Arogenate <=> L-Phenylalanine. L-Arogenate <=> L-Phenylalanine + H2O + CO2 (R00691, EC 4.2.1.51). Catalysed by chorismate mutase / prephenate dehydratase: pheA.
  trans,trans-Farnesyl diphosphate <=> di-trans,poly-cis-Undecaprenyl diphosphate. trans,trans-Farnesyl diphosphate + 8 Isopentenyl diphosphate <=> di-trans,poly-cis-Undecaprenyl diphosphate + 8 Diphosphate (R06447, EC 2.5.1.31). Catalysed by undecaprenyl diphosphate synthase: uppS (D5125_06035).
  trans,trans-Farnesyl diphosphate <=> all-trans-Octaprenyl diphosphate. trans,trans-Farnesyl diphosphate + 5 Isopentenyl diphosphate <=> all-trans-Octaprenyl diphosphate + 5 Diphosphate (R09248, EC 2.5.1.90). Catalysed by octaprenyl-diphosphate synthase: ispB (D5125_05905).
  Acyl-carrier protein + Malonyl-CoA <=> Malonyl-[acyl-carrier protein]. Malonyl-CoA + Acyl-carrier protein <=> CoA + Malonyl-[acyl-carrier protein] (R01626, EC 2.3.1.39). Catalysed by [acyl-carrier-protein] S-malonyltransferase: fabD (D5125_14590).
  Acetyl-CoA <=> Malonyl-CoA. ATP + Acetyl-CoA + HCO3- <=> ADP + Orthophosphate + Malonyl-CoA (R00742, EC 6.4.1.2). Catalysed by acetyl-CoA carboxylase, biotin carboxylase subunit: accC (D5125_06435).
  Acetate <=> Acetyl-CoA. ATP + Acetate + CoA <=> AMP + Diphosphate + Acetyl-CoA (R00235, EC 6.2.1.1). Catalysed by acetyl-CoA synthetase: acs (D5125_13690).
  Malonyl-CoA <=> Dodecanoyl-[acyl-carrier protein]. Malonyl-CoA + Acetyl-CoA <=> Dodecanoyl-[acyl-carrier protein] (R11671). Catalysed by 3-oxoacyl-[acyl-carrier protein] reductase: fabG (D5125_14595); [acyl-carrier-protein] S-malonyltransferase: fabD.
  Pyruvate <=> Phosphoenolpyruvate. ATP + Pyruvate + H2O <=> AMP + Phosphoenolpyruvate + Orthophosphate (R00199, EC 2.7.9.2). Catalysed by pyruvate, water dikinase: ppsA (D5125_12435).
  Pyruvate <=> Phosphoenolpyruvate. ATP + Pyruvate <=> ADP + Phosphoenolpyruvate (R00200, EC 2.7.1.40). Catalysed by pyruvate kinase: pyk (D5125_08420), pyk (D5125_09490).
  Pyruvate <=> Acetyl-CoA. Pyruvate + CoA + NAD+ <=> Acetyl-CoA + CO2 + NADH + H+ (R00209, EC 1.2.1.104). Catalysed by pyruvate dehydrogenase E1 component: aceE (D5125_07980); dihydrolipoyl dehydrogenase: D5125_00130; pyruvate dehydrogenase E2 component (dihydrolipoyllysine-residue acetyltransferase): aceF (D5125_07975).
  L-Tyrosine <=> 3-(4-Hydroxyphenyl)pyruvate. L-Tyrosine + 2-Oxoglutarate <=> 3-(4-Hydroxyphenyl)pyruvate + L-Glutamate (R00734, EC 2.6.1.9). Catalysed by histidinol-phosphate aminotransferase: D5125_15640.
  Dimethylallyl diphosphate <=> tRNA containing 6-isopentenyladenosine. Dimethylallyl diphosphate + tRNA adenine <=> Diphosphate + tRNA containing 6-isopentenyladenosine (R01122, EC 2.5.1.75). Catalysed by tRNA dimethylallyltransferase: miaA (D5125_04920).
  Dimethylallyl diphosphate <=> 1-Hydroxy-2-methyl-2-butenyl 4-diphosphate. Dimethylallyl diphosphate + 2 Oxidized ferredoxin + H2O <=> 1-Hydroxy-2-methyl-2-butenyl 4-diphosphate + 2 Reduced ferredoxin + 2 H+ (R08210, EC 1.17.7.4). Catalysed by 4-hydroxy-3-methylbut-2-en-1-yl diphosphate reductase: ispH.
  Menaquinone <=> Menaquinol. Menaquinone + H+ + NADH <=> Menaquinol + NAD+ (R02964, EC 1.6.5.2). Catalysed by NAD(P)H dehydrogenase (quinone): wrbA (D5125_05350).
  Phylloquinol <=> Phylloquinone. Phylloquinone + NADH + H+ <=> Phylloquinol + NAD+ (R03816, EC 1.6.5.2). Catalysed by NAD(P)H dehydrogenase (quinone): wrbA.
  2-Oxoglutarate <=> Succinyl-CoA. 2-Oxoglutarate + CoA + NAD+ <=> Succinyl-CoA + CO2 + NADH + H+ (R08549, EC 1.2.1.105). Catalysed by dihydrolipoyl dehydrogenase: D5125_00130; 2-oxoglutarate dehydrogenase E2 component (dihydrolipoamide succinyltransferase): odhB (D5125_16370).
  L-Glutamate <=> N-Acetyl-L-glutamate. Acetyl-CoA + L-Glutamate <=> CoA + N-Acetyl-L-glutamate (R00259, EC 2.3.1.1). Catalysed by amino-acid N-acetyltransferase: argA (D5125_10475).
  N-Acetyl-L-glutamate <=> N-Acetyl-L-glutamate 5-phosphate. ATP + N-Acetyl-L-glutamate <=> ADP + N-Acetyl-L-glutamate 5-phosphate (R02649, EC 2.7.2.8). Catalysed by acetylglutamate kinase: argB (D5125_03235).
  Uroporphyrinogen I <=> Coproporphyrinogen I. Uroporphyrinogen I <=> Coproporphyrinogen I + 4 CO2 (R04972, EC 4.1.1.37). Catalysed by uroporphyrinogen decarboxylase: hemE.
  3-Phospho-D-glycerate <=> 3-Phosphonooxypyruvate. 3-Phospho-D-glycerate + NAD+ <=> 3-Phosphonooxypyruvate + NADH + H+ (R01513, EC 1.1.1.95). Catalysed by D-3-phosphoglycerate dehydrogenase / 2-oxoglutarate reductase: D5125_14250.
  L-Serine <=> Pyruvate. L-Serine <=> Pyruvate + Ammonia (R00220, EC 4.3.1.19). Catalysed by threonine dehydratase: ilvA (D5125_08365).
  O-Phospho-L-serine <=> 3-Phosphonooxypyruvate. O-Phospho-L-serine + 2-Oxoglutarate <=> 3-Phosphonooxypyruvate + L-Glutamate (R04173, EC 2.6.1.52). Catalysed by phosphoserine aminotransferase: serC (D5125_14245).
  L-Homocysteine <=> L-Methionine. 5-Methyltetrahydrofolate + L-Homocysteine <=> Tetrahydrofolate + L-Methionine (R00946, EC 2.1.1.13). Catalysed by 5-methyltetrahydrofolate--homocysteine methyltransferase: metH (D5125_06520).
  2-(2'-Methylthio)ethylmalic acid <=> 3-(2'-Methylthio)ethylmalic acid (R08620, EC 4.2.1.170). Catalysed by 3-isopropylmalate/(R)-2-methylmalate dehydratase large subunit: leuC.
  2-Phospho-D-glycerate <=> Phosphoenolpyruvate. 2-Phospho-D-glycerate <=> Phosphoenolpyruvate + H2O (R00658, EC 4.2.1.11). Catalysed by enolase 1/2/3: eno (D5125_16235).
  Ammonia <=> L-Glutamine. L-Glutamine + H2O <=> L-Glutamate + Ammonia (R00256, EC 6.3.5.5). Catalysed by carbamoyl-phosphate synthase large subunit: carB; carbamoyl-phosphate synthase small subunit: carA.
  CDP-diacylglycerol <=> Phosphatidylserine. CDP-diacylglycerol + L-Serine <=> CMP + Phosphatidylserine (R01800, EC 2.7.8.8). Catalysed by CDP-diacylglycerol---serine O-phosphatidyltransferase: pssA (D5125_06080).
  Phosphatidylserine <=> Phosphatidylethanolamine. Phosphatidylserine <=> Phosphatidylethanolamine + CO2 (R02055, EC 4.1.1.65). Catalysed by phosphatidylserine decarboxylase: psd (D5125_10380).
  Phosphatidate <=> CDP-diacylglycerol. CTP + Phosphatidate <=> Diphosphate + CDP-diacylglycerol (R01799, EC 2.7.7.41). Catalysed by phosphatidate cytidylyltransferase: D5125_06030.
  sn-Glycerol 3-phosphate <=> 1-Acyl-sn-glycerol 3-phosphate. Acyl phosphate + sn-Glycerol 3-phosphate <=> 1-Acyl-sn-glycerol 3-phosphate + Orthophosphate (R12241, EC 2.3.1.275). Catalysed by acyl phosphate:glycerol-3-phosphate acyltransferase: plsY (D5125_03075).
  D-Ribulose 5-phosphate <=> D-Xylulose 5-phosphate (R01529, EC 5.1.3.1). Catalysed by ribulose-phosphate 3-epimerase: rpe (D5125_05685).
  2-Polyprenyl-6-methoxyphenol <=> 2-Polyprenyl-6-methoxy-1,4-benzoquinone. 2-Polyprenyl-6-methoxyphenol + Oxygen <=> 2-Polyprenyl-6-methoxy-1,4-benzoquinone + H2O (R08773, EC 1.14.13.-). Catalysed by 2-octaprenyl-6-methoxyphenol hydroxylase: ubiH.
  2-Polyprenyl-6-methoxy-1,4-benzoquinone <=> 2-Polyprenyl-3-methyl-6-methoxy-1,4-benzoquinone. 2-Polyprenyl-6-methoxy-1,4-benzoquinone + S-Adenosyl-L-methionine <=> 2-Polyprenyl-3-methyl-6-methoxy-1,4-benzoquinone + S-Adenosyl-L-homocysteine (R08774). Catalysed by demethylmenaquinone methyltransferase / 2-methoxy-6-polyprenyl-1,4-benzoquinol methylase: ubiE.
  D-Fructose 6-phosphate <=> D-Fructose 1,6-bisphosphate. ATP + D-Fructose 6-phosphate <=> ADP + D-Fructose 1,6-bisphosphate (R00756, EC 2.7.1.11). Catalysed by ATP-dependent phosphofructokinase / diphosphate-dependent phosphofructokinase: D5125_06470.
  D-Glyceraldehyde 3-phosphate <=> 3-Phospho-D-glyceroyl phosphate. D-Glyceraldehyde 3-phosphate + Orthophosphate + NAD+ <=> 3-Phospho-D-glyceroyl phosphate + NADH + H+ (R01061, EC 1.2.1.12). Catalysed by glyceraldehyde 3-phosphate dehydrogenase (phosphorylating): gap (D5125_09480).
  D-Glyceraldehyde 3-phosphate + D-Fructose 6-phosphate <=> D-Erythrose 4-phosphate + D-Xylulose 5-phosphate. D-Fructose 6-phosphate + D-Glyceraldehyde 3-phosphate <=> D-Erythrose 4-phosphate + D-Xylulose 5-phosphate (R01067, EC 2.2.1.1). Catalysed by transketolase: tkt (D5125_09470).
  D-Glyceraldehyde 3-phosphate + Sedoheptulose 7-phosphate <=> D-Xylulose 5-phosphate + D-Ribose 5-phosphate. Sedoheptulose 7-phosphate + D-Glyceraldehyde 3-phosphate <=> D-Ribose 5-phosphate + D-Xylulose 5-phosphate (R01641, EC 2.2.1.1). Catalysed by transketolase: tkt.
  D-Ribose 5-phosphate <=> D-Ribulose 5-phosphate (R01056, EC 5.3.1.6). Catalysed by ribose 5-phosphate isomerase A: rpiA (D5125_08370).
  D-Fructose 6-phosphate <=> D-Fructose 1,6-bisphosphate. Diphosphate + D-Fructose 6-phosphate <=> Orthophosphate + D-Fructose 1,6-bisphosphate (R00764, EC 2.7.1.90). Catalysed by ATP-dependent phosphofructokinase / diphosphate-dependent phosphofructokinase: D5125_06470.
  2-Oxoadipate <=> Glutaryl-CoA. 2-Oxoadipate + CoA + NAD+ <=> Glutaryl-CoA + CO2 + NADH + H+ (R01933, EC 1.2.1.-). Catalysed by dihydrolipoyl dehydrogenase: D5125_00130; 2-oxoglutarate dehydrogenase E2 component (dihydrolipoamide succinyltransferase): odhB.
  Indole <=> L-Tryptophan. L-Serine + Indole <=> L-Tryptophan + H2O (R00674, EC 4.2.1.20). Catalysed by tryptophan synthase alpha chain: D5125_14145; tryptophan synthase beta chain: trpB.
  L-Arginine <=> Agmatine. L-Arginine <=> Agmatine + CO2 (R00566, EC 4.1.1.19). Catalysed by arginine decarboxylase: speA (D5125_07445).
  Agmatine <=> Putrescine. Agmatine + H2O <=> Putrescine + Urea (R01157, EC 3.5.3.11). Catalysed by agmatinase: D5125_04225.
  N1-[(S)-3-amino-3-carboxypropyl]agmatine <=> N1-(3-Aminopropyl)agmatine. N1-[(S)-3-amino-3-carboxypropyl]agmatine <=> N1-(3-Aminopropyl)agmatine + CO2 (R13284, EC 4.1.1.127). Catalysed by carboxyaminopropylagmatine decarboxylase: nspC (D5125_07435).
  Isocitrate <=> Oxalosuccinate. Isocitrate + NADP+ <=> Oxalosuccinate + NADPH + H+ (R01899, EC 1.1.1.42). Catalysed by isocitrate dehydrogenase: icd (D5125_10250).
  Oxalosuccinate <=> 2-Oxoglutarate. Oxalosuccinate <=> 2-Oxoglutarate + CO2 (R00268, EC 1.1.1.42). Catalysed by isocitrate dehydrogenase: icd.
  alpha-D-Glucose 6-phosphate <=> beta-D-Glucose 6-phosphate (R02739, EC 5.3.1.9). Catalysed by glucose-6-phosphate isomerase: pgi (D5125_16805).
  beta-D-Glucose 6-phosphate <=> D-Glucono-1,5-lactone 6-phosphate. beta-D-Glucose 6-phosphate + NADP+ <=> D-Glucono-1,5-lactone 6-phosphate + NADPH + H+ (R02736, EC 1.1.1.363, 1.1.1.49). Catalysed by glucose-6-phosphate 1-dehydrogenase: zwf (D5125_02305).
  D-Glucono-1,5-lactone 6-phosphate <=> 6-Phospho-D-gluconate. D-Glucono-1,5-lactone 6-phosphate + H2O <=> 6-Phospho-D-gluconate (R02035, EC 3.1.1.31). Catalysed by 6-phosphogluconolactonase: pgl (D5125_07425).
  6-Phospho-D-gluconate <=> D-Ribulose 5-phosphate. 6-Phospho-D-gluconate + NADP+ <=> D-Ribulose 5-phosphate + CO2 + NADPH + H+ (R01528, EC 1.1.1.44). Catalysed by 6-phosphogluconate dehydrogenase: gnd (D5125_02310).
  6-Phospho-D-gluconate <=> D-Ribulose 5-phosphate. 6-Phospho-D-gluconate + NAD+ <=> D-Ribulose 5-phosphate + CO2 + NADH + H+ (R10221, EC 1.1.1.343). Catalysed by 6-phosphogluconate dehydrogenase: gnd.
  beta-D-Glucose 6-phosphate <=> D-Glucono-1,5-lactone 6-phosphate. beta-D-Glucose 6-phosphate + NAD+ <=> D-Glucono-1,5-lactone 6-phosphate + NADH + H+ (R10907, EC 1.1.1.363). Catalysed by glucose-6-phosphate 1-dehydrogenase: zwf.
  alpha-D-Glucose 6-phosphate <=> beta-D-Fructose 6-phosphate (R02740, EC 5.3.1.9). Catalysed by glucose-6-phosphate isomerase: pgi.
  alpha-D-Glucose 6-phosphate <=> D-Fructose 6-phosphate (R13199, EC 5.3.1.9). Catalysed by glucose-6-phosphate isomerase: pgi.
  D-Glucose 6-phosphate <=> D-Fructose 6-phosphate (R00771, EC 5.3.1.9). Catalysed by glucose-6-phosphate isomerase: pgi.
  Starch <=> D-Glucose 1-phosphate. Starch + Orthophosphate <=> Amylose + D-Glucose 1-phosphate (R02111, EC 2.4.1.1). Catalysed by 4-alpha-glucanotransferase: malQ (D5125_12415).
  Succinate <=> Succinyl-CoA. ATP + Succinate + CoA <=> ADP + Orthophosphate + Succinyl-CoA (R00405, EC 6.2.1.5). Catalysed by succinyl-CoA synthetase alpha subunit: sucD (D5125_06920); succinyl-CoA synthetase beta subunit: sucC (D5125_06925).
  Succinate <=> Fumarate. Quinone + Succinate <=> Hydroquinone + Fumarate (R02164, EC 1.3.5.1). Catalysed by succinate dehydrogenase flavoprotein subunit: sdhA (D5125_06260); succinate dehydrogenase cytochrome b subunit: sdhC (D5125_06270); succinate dehydrogenase membrane anchor subunit: sdhD (D5125_06265).
  L-Threonine <=> 2-Oxobutanoate. L-Threonine <=> 2-Oxobutanoate + Ammonia (R00996, EC 4.3.1.19). Catalysed by threonine dehydratase: ilvA.
  Aminofructose 6-phosphate <=> Iminoerythrose 4-phosphate. Aminofructose 6-phosphate + D-Ribose 5-phosphate <=> Iminoerythrose 4-phosphate + Sedoheptulose 7-phosphate (R06590, EC 2.2.1.1). Catalysed by transketolase: tkt.
  IMP <=> 1-(5'-Phosphoribosyl)-5-formamido-4-imidazolecarboxamide. IMP + H2O <=> 1-(5'-Phosphoribosyl)-5-formamido-4-imidazolecarboxamide (R01127, EC 3.5.4.10). Catalysed by phosphoribosylaminoimidazolecarboxamide formyltransferase / IMP cyclohydrolase: purH (D5125_04425).
  IMP <=> Xanthosine 5'-phosphate. IMP + NAD+ + H2O <=> Xanthosine 5'-phosphate + NADH + H+ (R01130, EC 1.1.1.205). Catalysed by IMP dehydrogenase: guaB (D5125_09750).
  Xanthosine 5'-phosphate <=> Xanthosine. Xanthosine 5'-phosphate + H2O <=> Xanthosine + Orthophosphate (R02719, EC 3.1.3.5). Catalysed by 5'/3'-nucleotidase: surE (D5125_12375).
  Sulfate <=> Adenylyl sulfate. ATP + Sulfate <=> Diphosphate + Adenylyl sulfate (R00529, EC 2.7.7.4). Catalysed by sulfate adenylyltransferase: sat (D5125_12565).
  N-Acetylornithine <=> L-Ornithine. N-Acetylornithine + H2O <=> Acetate + L-Ornithine (R00669, EC 3.5.1.16). Catalysed by acetylornithine deacetylase: argE (D5125_10480).
  5-Phosphoribosylamine <=> 5-Phospho-alpha-D-ribose 1-diphosphate. 5-Phosphoribosylamine + Diphosphate + L-Glutamate <=> L-Glutamine + 5-Phospho-alpha-D-ribose 1-diphosphate + H2O (R01072, EC 2.4.2.14). Catalysed by amidophosphoribosyltransferase: purF (D5125_14185).
  5-Phosphoribosylamine <=> 5'-Phosphoribosylglycinamide. ATP + 5-Phosphoribosylamine + Glycine <=> ADP + Orthophosphate + 5'-Phosphoribosylglycinamide (R04144, EC 6.3.4.13). Catalysed by phosphoribosylamine---glycine ligase: purD (D5125_04430).
  5'-Phosphoribosylglycinamide <=> 5'-Phosphoribosyl-N-formylglycinamide. 10-Formyltetrahydrofolate + 5'-Phosphoribosylglycinamide <=> Tetrahydrofolate + 5'-Phosphoribosyl-N-formylglycinamide (R04325, EC 2.1.2.2). Catalysed by phosphoribosylglycinamide formyltransferase 1: purN (D5125_05030).
  5'-Phosphoribosyl-N-formylglycinamide <=> 2-(Formamido)-N1-(5'-phosphoribosyl)acetamidine. ATP + 5'-Phosphoribosyl-N-formylglycinamide + L-Glutamine + H2O <=> ADP + Orthophosphate + 2-(Formamido)-N1-(5'-phosphoribosyl)acetamidine + L-Glutamate (R04463, EC 6.3.5.3). Catalysed by phosphoribosylformylglycinamidine synthase: purL (D5125_16570).
  2-(Formamido)-N1-(5'-phosphoribosyl)acetamidine <=> Aminoimidazole ribotide. ATP + 2-(Formamido)-N1-(5'-phosphoribosyl)acetamidine <=> ADP + Orthophosphate + Aminoimidazole ribotide (R04208, EC 6.3.3.1). Catalysed by phosphoribosylformylglycinamidine cyclo-ligase: purM (D5125_05025).
  5-Carboxyamino-1-(5-phospho-D-ribosyl)imidazole <=> 1-(5-Phospho-D-ribosyl)-5-amino-4-imidazolecarboxylate (R07405, EC 5.4.99.18). Catalysed by 5-(carboxyamino)imidazole ribonucleotide mutase: purE (D5125_09940).
  1-(5'-Phosphoribosyl)-5-amino-4-(N-succinocarboxamide)-imidazole <=> 1-(5'-Phosphoribosyl)-5-amino-4-imidazolecarboxamide. 1-(5'-Phosphoribosyl)-5-amino-4-(N-succinocarboxamide)-imidazole <=> Fumarate + 1-(5'-Phosphoribosyl)-5-amino-4-imidazolecarboxamide (R04559, EC 4.3.2.2). Catalysed by adenylosuccinate lyase: purB (D5125_13595).
  1-(5'-Phosphoribosyl)-5-amino-4-imidazolecarboxamide <=> 1-(5'-Phosphoribosyl)-5-formamido-4-imidazolecarboxamide. 10-Formyltetrahydrofolate + 1-(5'-Phosphoribosyl)-5-amino-4-imidazolecarboxamide <=> Tetrahydrofolate + 1-(5'-Phosphoribosyl)-5-formamido-4-imidazolecarboxamide (R04560, EC 2.1.2.3). Catalysed by phosphoribosylaminoimidazolecarboxamide formyltransferase / IMP cyclohydrolase: purH.
  2-Octaprenyl-6-methoxy-1,4-benzoquinone <=> 2-Octaprenyl-3-methyl-6-methoxy-1,4-benzoquinone. 2-Octaprenyl-6-methoxy-1,4-benzoquinone + S-Adenosyl-L-methionine <=> 2-Octaprenyl-3-methyl-6-methoxy-1,4-benzoquinone + S-Adenosyl-L-homocysteine (R04990). Catalysed by demethylmenaquinone methyltransferase / 2-methoxy-6-polyprenyl-1,4-benzoquinol methylase: ubiE.
  2-Octaprenyl-3-methyl-5-hydroxy-6-methoxy-1,4-benzoquinone <=> Ubiquinone-8. 2-Octaprenyl-3-methyl-5-hydroxy-6-methoxy-1,4-benzoquinone + S-Adenosyl-L-methionine <=> Ubiquinone-8 + S-Adenosyl-L-homocysteine (R05614, EC 2.1.1.64). Catalysed by 2-polyprenyl-6-hydroxyphenyl methylase / 3-demethylubiquinone-9 3-methyltransferase: ubiG.
  UDP-glucose <=> D-Glucose 1-phosphate. UTP + D-Glucose 1-phosphate <=> Diphosphate + UDP-glucose (R00289, EC 2.7.7.9). Catalysed by UTP--glucose-1-phosphate uridylyltransferase: galU (D5125_15635).
  Enzyme N6-(dihydrolipoyl)lysine + NAD+ <=> Enzyme N6-(lipoyl)lysine + NADH + H+ (R07618, EC 1.8.1.4). Catalysed by dihydrolipoyl dehydrogenase: D5125_00130.

## Other genes on the map
  plsX (D5125_14580): phosphate acyltransferase [K03621; EC 2.3.1.274]

## Modules complete in this genome
  Valine/isoleucine biosynthesis, pyruvate => valine / 2-oxobutanoate => isoleucine (M00019)
  Shikimate pathway, phosphoenolpyruvate + erythrose-4P => chorismate (M00022)
  Tryptophan biosynthesis, chorismate => tryptophan (M00023)
  Histidine biosynthesis, PRPP => histidine (M00026)
  Ubiquinone biosynthesis, prokaryotes, chorismate (+ polyprenyl-PP) => ubiquinol (M00117)
  Heme biosynthesis, plants and bacteria, glutamate => heme (M00121)
  Leucine biosynthesis, 2-oxoisovalerate => 2-oxoisocaproate (M00432)
  dTDP-L-Rha biosynthesis, Glc-1P => dTDP-L-Rha (M00793)
